Path2Models BMID000000142626: Carbon fixation pathways in prokaryotes
Organism: Yersinia enterocolitica subsp. palearctica serotype O:3 (strain DSM 13030 / CIP 106945 / Y11)
28 reactions and 59 genes.
The model assigns no subsystems; reactions are grouped by the KEGG pathway of their KEGG reaction, so a group may be only a fragment of its pathway. Arrows are two-way because the pipeline did not curate directions.

1. Succinate:CoA ligase (ADP-forming) (MNXR4958_i), EC 6.2.1.4, 6.2.1.5
   ADP + phosphate + succinyl-CoA(5-) ⇌ CoA + succinate(2-) + ATP  (intracellular)
   Genes: sucD or sucC

2. Succinate:(acceptor) oxidoreductase (MNXR55430_i), EC 1.3.5.1, 1.3.99.1
   H(+) + succinate(2-) + FAD ⇌ H(+) + FADH2 + fumarate(2-)  (intracellular)
   Genes: Y11_RS08735 or sdhA or sdhD or sdhC or frdD or frdC or Y11_RS17095 or frdA

3. (S)-malate hydro-lyase (fumarate-forming) (MNXR2338_i), EC 4.2.1.2
   H2O + fumarate(2-) ⇌ (S)-malate  (intracellular)
   Genes: fumC or fumA or Y11_RS14920

4. (S)-malate:NAD+ oxidoreductase (MNXR3464_i), EC 1.1.1.299, 1.1.1.37, 1.1.1.38
   H(+) + NADH(2-) + oxaloacetate ⇌ NAD(+) + (S)-malate  (intracellular)
   Genes: mdh

5. succinyl-CoA:malate CoA-transferase (MNXR14596_i), EC 2.8.3.-
   succinyl-CoA(5-) + (S)-malate ⇌ (S)-malyl-CoA + succinate(2-)  (intracellular)
   Genes: sucD or sucC

6. (S)-3-Hydroxybutanoyl-CoA:NAD+ oxidoreductase (MNXR2899_i), EC 1.1.1.157, 1.1.1.211, 1.1.1.35
   H(+) + NADH(2-) + acetoacetyl-CoA(4-) ⇌ (S)-3-hydroxybutanoyl-CoA(4-) + NAD(+)  (intracellular)
   Genes: fadJ or fadB

7. (S)-3-Hydroxybutanoyl-CoA hydro-lyase (MNXR1863_i), EC 4.2.1.-, 4.2.1.116, 4.2.1.17, 4.2.1.55
   H2O + crotonoyl-CoA(4-) ⇌ (S)-3-hydroxybutanoyl-CoA(4-)  (intracellular)
   Genes: fadJ or fadB

8. 5-methyltetrahydrofolate:NAD+ oxidoreductase (MNXR3644_i), EC 1.5.1.20
   H(+) + NADH(2-) + (6R)-5,10-methylenetetrahydrofolate ⇌ 5-methyltetrahydrofolate(2-) + NAD(+)  (intracellular)
   Genes: metF

9. isocitrate hydro-lyase (cis-aconitate-forming) (MNXR30609_i), EC 4.2.1.3
   H2O + cis-aconitate(3-) ⇌ isocitrate(3-)  (intracellular)
   Genes: acnA or acnB

10. Isocitrate:NADP+ oxidoreductase (decarboxylating) (MNXR31729_i), EC 1.1.1.42
   CO(2) + 2-oxoglutarate + NADPH ⇌ NADP(+) + isocitrate(3-)  (intracellular)
   Genes: icd

11. 3-hydroxypropionate:NADP+ oxidoreductase (MNXR8993_i), EC 1.1.1.-, 1.1.1.298
   H(+) + 3-oxopropanoate + NADPH ⇌ NADP(+) + 3-hydroxypropanoate  (intracellular)
   Genes: ydfG or Y11_RS06415

12. 3-oxopropanoate:NADP+ oxidoreductase (CoA-malonylating) (MNXR8994_i), EC 1.2.1.-, 1.2.1.18, 1.2.1.75
   H(+) + malonyl-CoA(5-) + NADPH ⇌ CoA + 3-oxopropanoate + NADP(+)  (intracellular)
   Genes: Y11_RS14950

13. 5,10-methylenetetrahydrofolate:NADP+ oxidoreductase (MNXR3642_i), EC 1.5.1.5
   (6R)-5,10-methylenetetrahydrofolate + NADP(+) ⇌ (6R)-5,10-methenyltetrahydrofolate + NADPH  (intracellular)
   Genes: folD

14. 5,10-Methenyltetrahydrofolate 5-hydrolase (decyclizing) (MNXR3641_i), EC 3.5.4.9, 6.3.4.3
   H2O + (6R)-5,10-methenyltetrahydrofolate ⇌ H(+) + 10-formyltetrahydrofolate(2-)  (intracellular)
   Genes: folD

15. Formate:tetrahydrofolate ligase (ADP-forming) (MNXR2319_i), EC 3.5.4.9, 6.3.4.3
   ATP + formate + (6S)-5,6,7,8-tetrahydrofolate ⇌ 10-formyltetrahydrofolate(2-) + ADP + phosphate  (intracellular)
   Genes: Y11_RS04730 or purT or purH or purN

16. formate:NADP+ oxidoreductase (MNXR6148_i), EC 1.2.1.2, 1.2.1.43
   formate + NADP(+) ⇌ CO(2) + NADPH  (intracellular)
   Genes: fdhF or fdnG or fdxH or fdoI

17. phosphate:oxaloacetate carboxy-lyase (adding phosphate;phosphoenolpyruvate-forming) (MNXR4381_i), EC 4.1.1.31
   H(+) + oxaloacetate + phosphate ⇌ CO(2) + H2O + phosphoenolpyruvate  (intracellular)
   Genes: ppc or pckA

18. pyruvate:ferredoxin 2-oxidoreductase (CoA-acetylating) (MNXR56605_i), EC 1.2.7.-, 1.2.7.1
   H(+) + CO(2) + reduced ferredoxin + acetyl-CoA(4-) ⇌ CoA + oxidized ferredoxin + pyruvate  (intracellular)
   Genes: pflB or Y11_RS13210 or pflB or Y11_RS18455 or aceE or aceF or lpdA or nifJ

19. 2-oxoglutarate:ferredoxin oxidoreductase (decarboxylating) (MNXR3972_i), EC 1.2.7.3
   2 H(+) + CO(2) + 2 reduced ferredoxin + succinyl-CoA(5-) ⇌ CoA + 2 oxidized ferredoxin + 2-oxoglutarate  (intracellular)
   Genes: odhB or sucA or Y11_RS13210 or lpdA

20. ATP:pyruvate,water phosphotransferase (MNXR4414_i), EC 2.7.9.2
   H2O + pyruvate + ATP ⇌ 2 H(+) + AMP + phosphoenolpyruvate + phosphate  (intracellular)
   Genes: ppsA or pykF or pyk

21. citrate hydro-lyase (cis-aconitate-forming) (MNXR443_i), EC 4.2.1.3, 4.2.1.4
   H2O + cis-aconitate(3-) ⇌ citrate  (intracellular)
   Genes: acnA or acnB

22. acetyl-CoA:oxaloacetate C-acetyltransferase [(pro-S)-carboxymethyl-forming, ADP-phosphorylating] (MNXR389_i), EC 2.3.3.8, 4.1.3.6
   CoA + citrate + ATP ⇌ acetyl-CoA(4-) + oxaloacetate + ADP + phosphate  (intracellular)
   Genes: Y11_RS08755 or citF or Y11_RS07180 or citD

23. Acetate:CoA ligase (AMP-forming) (MNXR453_i), EC 6.2.1.1
   diphosphate(3-) + AMP + acetyl-CoA(4-) ⇌ CoA + acetate + ATP  (intracellular)
   Genes: acs

24. ATP:acetate phosphotransferase (MNXR390_i), EC 2.7.2.1, 2.7.2.15
   acetyl phosphate(2-) + ADP ⇌ acetate + ATP  (intracellular)
   Genes: ackA or Y11_RS07650

25. acetyl-CoA:phosphate acetyltransferase (MNXR4502_i), EC 2.3.1.8
   CoA + acetyl phosphate(2-) ⇌ acetyl-CoA(4-) + phosphate  (intracellular)
   Genes: pta

26. Acetyl-CoA:carbon-dioxide ligase (ADP-forming) (MNXR358_i), EC 6.4.1.2
   H(+) + malonyl-CoA(5-) + ADP + phosphate ⇌ acetyl-CoA(4-) + ATP + bicarbonate  (intracellular)
   Genes: accD or accB or accC or accA

27. (R)-Methylmalonyl-CoA CoA-carbonylmutase (MNXR3604_i), EC 5.4.99.2
   succinyl-CoA(5-) ⇌ (R)-methylmalonyl-CoA(5-)  (intracellular)
   Genes: scpA

28. 3-Hydroxypropionyl-CoA hydro-lyase (MNXR4458_i), EC 4.2.1.116, 4.2.1.17
   H2O + acryloyl-CoA(4-) ⇌ 3-hydroxypropanoyl-CoA(4-)  (intracellular)
   Genes: fadJ or fadB

Genes: acs, sucD, sucC, fumC, fumA, Y11_RS14920, acnA, acnB, mdh, fadJ, fadB, ydfG, Y11_RS06415, scpA, pta, ackA, Y11_RS07650, icd, ppc, pckA, ppsA, pykF, pyk, accD, accB, accC, accA, Y11_RS14950, Y11_RS08735, sdhA, sdhD, sdhC, frdD, frdC, Y11_RS17095, frdA, metF, folD, Y11_RS04730, purT, purH, purN, pflB, Y11_RS13210, Y11_RS18455, aceE, aceF, lpdA, nifJ, Y11_RS08755, citF, Y11_RS07180, citD, odhB, sucA, fdhF, fdnG, fdxH, fdoI